Path2Models BMID000000141027: Phosphonate and phosphinate metabolism
Organism: Halalkalicoccus jeotgali (strain DSM 18796 / CECT 7217 / JCM 14584 / KCTC 4019 / B3)
2 reactions and 2 genes.
The model assigns no subsystems; reactions are grouped by the KEGG pathway of their KEGG reaction, so a group may be only a fragment of its pathway. Arrows are two-way because the pipeline did not curate directions.

1. acetyl-CoA:demethylphosphinothricin N-acetyltransferase, EC 2.3.1.-
   H(+) + CoA + N-acetyl demethylphosphinothricin ⇌ acetyl-CoA(4-) + demethyl-phosphinothricin  (intracellular)
   Genes: HACJB3_RS14410

2. alpha-D-Ribose-1,2-cyclic-phosphate-5-phosphate + H2O <=> D-Ribose 1,5-bisphosphate, EC 3.1.4.55
   kegg_C20440 + H2O ⇌ alpha-D-ribose 1,5-bisphosphate  (intracellular)
   Genes: HACJB3_RS03845

Genes: HACJB3_RS14410, HACJB3_RS03845